One subsystem of Path2Models BMID000000141292, a genome-scale metabolic model of Corynebacterium diphtheriae (strain PW8): 2 reactions and 4 genes.
The model assigns no subsystems; reactions are grouped by the KEGG pathway of their KEGG reaction, so a group may be only a fragment of its pathway. Arrows are two-way because the pipeline did not curate directions.

- H(+) + D-alanyl-D-alanine + ADP + phosphate <-> 2 D-alanine zwitterion + ATP in the intracellular. D-alanine:D-alanine ligase (ADP-forming) (EC 6.3.2.4), encoded by CDPW8_1109 or MetaCyc_GHZP_1127_MONOMER.
- D-alanine zwitterion <-> L-alanine zwitterion in the intracellular. alanine racemase (EC 5.1.1.1), encoded by CDPW8_0566 or MetaCyc_GHZP_576_MONOMER.

Genes: CDPW8_1109, MetaCyc_GHZP_1127_MONOMER, CDPW8_0566, MetaCyc_GHZP_576_MONOMER

Subsystem: D-Alanine metabolism